# Carbapenem biosynthesis - Corynebacterium pseudotuberculosis P54B96
KEGG pathway cpp00332
Organism: Corynebacterium pseudotuberculosis P54B96 (Prokaryotes > Bacteria > Actinomycetota > Corynebacterium)
Derived from the reference map by orthology, which does not show that the pathway is active here.
Class: Metabolism > Biosynthesis of other secondary metabolites

Reactions:
  L-Glutamate => L-Glutamyl 5-phosphate. ATP + L-Glutamate <=> ADP + L-Glutamyl 5-phosphate (R00239, EC 2.7.2.11). Catalysed by glutamate 5-kinase: proB (CpP54B96_1610).
  L-Glutamyl 5-phosphate => L-Glutamate 5-semialdehyde. L-Glutamate 5-semialdehyde + Orthophosphate + NADP+ <=> L-Glutamyl 5-phosphate + NADPH + H+ (R03313, EC 1.2.1.41). Catalysed by glutamate-5-semialdehyde dehydrogenase: proA (CpP54B96_1606).
